1252 (emmaatlls/git_repository_emma): Inorganic polyphosphates metabolism
Organism: an organism or community that the file does not name
3 reactions and 2 genes.
The model file names no subsystems; reactions are grouped by the subsystem or pathway that their identifiers have in BiGG, VMH, KEGG or MetaCyc, so a group may be only a fragment of its pathway.

1. Inorganic diphosphatase
   H2O + Diphosphate → 2 Phosphate + H+  (cytosol)
   Genes: JKJOLH_03502

2. Polyphosphate utilization  GDP dependent
   47 GDP + Polyphosphate 50 → 47 GTP + Inorganic triphosphate  (cytosol)
   Genes: JKJOLH_02135

3. Polyphosphate kinase  PolyP synthesis
   47 ATP + Inorganic triphosphate ⇌ 47 ADP + Polyphosphate 50  (cytosol)
   Genes: JKJOLH_02135

Genes: JKJOLH_03502, JKJOLH_02135